# Biosynthesis of amino acids - Geothrix oryzae
KEGG pathway gex01230
Organism: Geothrix oryzae (Prokaryotes > Bacteria > Acidobacteriota > Geothrix)
Derived from the reference map by orthology, which does not show that the pathway is active here.
Only part of this genome's gene assignments is listed here.
Class: Pathway map

This map presents a modular architecture of the biosynthesis pathways of twenty amino acids, which may be viewed as consisting of the core part and its extensions. The core part is the KEGG module for conversion of three-carbon compounds from glyceraldehyde-3P to pyruvate, together with the pathways around serine and glycine. This KEGG module is the most conserved one in the KEGG MODULE database and is found in almost all the completely sequenced genomes. The extensions are the pathways containing the reaction modules RM001, RM033, RM032, and RM002 for biosynthesis of branched-chain amino acids (left) and basic amino acids (bottom), and the pathways for biosynthesis of histidine and aromatic amino acids (top right). It is interesting to note that the so-called essential amino acids that cannot be synthesized in human and other organisms generally appear in these extensions. Furthermore, the bottom extension of basic amino acids appears to be most divergent containing multiple pathways for lysine biosynthesis and multiple gene sets for arginine biosynthesis.

Valine/isoleucine biosynthesis, pyruvate => valine / 2-oxobutanoate => isoleucine (module M00019, complete in this genome):
(1) Pyruvate => (S)-2-Acetolactate. (S)-2-Acetolactate + CO2 <=> 2 Pyruvate (R00226, EC 2.2.1.6). Catalysed by acetolactate synthase I/II/III large subunit: GETHOR_18380; acetolactate synthase I/III small subunit: ilvH (GETHOR_18370).
(2) (S)-2-Acetolactate <=> 3-Hydroxy-3-methyl-2-oxobutanoic acid (R05071, EC 1.1.1.86). Catalysed by ketol-acid reductoisomerase: ilvC (GETHOR_18360).
(3) 3-Hydroxy-3-methyl-2-oxobutanoic acid => (R)-2,3-Dihydroxy-3-methylbutanoate. (R)-2,3-Dihydroxy-3-methylbutanoate + NADP+ <=> 3-Hydroxy-3-methyl-2-oxobutanoic acid + NADPH + H+ (R04440, EC 1.1.1.86). Catalysed by ketol-acid reductoisomerase: ilvC.
  Alternative to steps 2-3: (S)-2-Acetolactate => (R)-2,3-Dihydroxy-3-methylbutanoate. (R)-2,3-Dihydroxy-3-methylbutanoate + NADP+ <=> (S)-2-Acetolactate + NADPH + H+ (R04439, EC 1.1.1.86). Catalysed by ketol-acid reductoisomerase: ilvC.
(4) (R)-2,3-Dihydroxy-3-methylbutanoate => 3-Methyl-2-oxobutanoic acid. (R)-2,3-Dihydroxy-3-methylbutanoate <=> 3-Methyl-2-oxobutanoic acid + H2O (R04441, EC 4.2.1.9). Catalysed by dihydroxy-acid dehydratase: ilvD (GETHOR_18390).
(5) 3-Methyl-2-oxobutanoic acid <=> L-Valine. L-Valine + 2-Oxoglutarate <=> 3-Methyl-2-oxobutanoic acid + L-Glutamate (R01214, EC 2.6.1.42). Catalysed by branched-chain amino acid aminotransferase: ilvE (GETHOR_04680).
(6) New starting compound: 2-Oxobutanoate => (S)-2-Aceto-2-hydroxybutanoate. Pyruvate + 2-Oxobutanoate <=> (S)-2-Aceto-2-hydroxybutanoate + CO2 (R08648, EC 2.2.1.6). Catalysed by acetolactate synthase I/II/III large subunit: GETHOR_18380; acetolactate synthase I/III small subunit: ilvH.
(7) (S)-2-Aceto-2-hydroxybutanoate <=> (R)-3-Hydroxy-3-methyl-2-oxopentanoate (R05069, EC 1.1.1.86). Catalysed by ketol-acid reductoisomerase: ilvC.
(8) (R)-3-Hydroxy-3-methyl-2-oxopentanoate => (R)-2,3-Dihydroxy-3-methylpentanoate. (R)-2,3-Dihydroxy-3-methylpentanoate + NADP+ <=> (R)-3-Hydroxy-3-methyl-2-oxopentanoate + NADPH + H+ (R05068, EC 1.1.1.86). Catalysed by ketol-acid reductoisomerase: ilvC.
(9) (R)-2,3-Dihydroxy-3-methylpentanoate => (S)-3-Methyl-2-oxopentanoic acid. (R)-2,3-Dihydroxy-3-methylpentanoate <=> (S)-3-Methyl-2-oxopentanoic acid + H2O (R05070, EC 4.2.1.9). Catalysed by dihydroxy-acid dehydratase: ilvD.
(10) (S)-3-Methyl-2-oxopentanoic acid <=> L-Isoleucine. L-Isoleucine + 2-Oxoglutarate <=> (S)-3-Methyl-2-oxopentanoic acid + L-Glutamate (R02199, EC 2.6.1.42). Catalysed by branched-chain amino acid aminotransferase: ilvE.

Lysine biosynthesis, succinyl-DAP pathway, aspartate => lysine (module M00016, complete in this genome):
(1) L-Aspartate => 4-Phospho-L-aspartate. ATP + L-Aspartate <=> ADP + 4-Phospho-L-aspartate (R00480, EC 2.7.2.4). Catalysed by aspartate kinase: lysC_1 (GETHOR_00310), lysC_2 (GETHOR_24630); bifunctional aspartokinase / homoserine dehydrogenase 1: GETHOR_02750.
(2) 4-Phospho-L-aspartate => L-Aspartate 4-semialdehyde. L-Aspartate 4-semialdehyde + Orthophosphate + NADP+ <=> 4-Phospho-L-aspartate + NADPH + H+ (R02291, EC 1.2.1.11). Catalysed by aspartate-semialdehyde dehydrogenase: GETHOR_00300.
(3) L-Aspartate 4-semialdehyde => (2S,4S)-4-Hydroxy-2,3,4,5-tetrahydrodipicolinate. L-Aspartate 4-semialdehyde + Pyruvate <=> (2S,4S)-4-Hydroxy-2,3,4,5-tetrahydrodipicolinate + H2O (R10147, EC 4.3.3.7). Catalysed by 4-hydroxy-tetrahydrodipicolinate synthase: dapA (GETHOR_00330).
(4) (2S,4S)-4-Hydroxy-2,3,4,5-tetrahydrodipicolinate => 2,3,4,5-Tetrahydrodipicolinate. 2,3,4,5-Tetrahydrodipicolinate + NAD+ + H2O <=> (2S,4S)-4-Hydroxy-2,3,4,5-tetrahydrodipicolinate + NADH + H+ (R04198, EC 1.17.1.8). Catalysed by 4-hydroxy-tetrahydrodipicolinate reductase: dapB (GETHOR_00320). Alternatively: 2,3,4,5-Tetrahydrodipicolinate + NADP+ + H2O <=> (2S,4S)-4-Hydroxy-2,3,4,5-tetrahydrodipicolinate + NADPH + H+ (R04199, EC 1.17.1.8). Catalysed by 4-hydroxy-tetrahydrodipicolinate reductase: dapB.
(5) 2,3,4,5-Tetrahydrodipicolinate => N-Succinyl-2-L-amino-6-oxoheptanedioate. Succinyl-CoA + 2,3,4,5-Tetrahydrodipicolinate + H2O <=> CoA + N-Succinyl-2-L-amino-6-oxoheptanedioate (R04365, EC 2.3.1.117). Catalysed by 2,3,4,5-tetrahydropyridine-2,6-dicarboxylate N-succinyltransferase: dapD (GETHOR_00340).
(6) N-Succinyl-2-L-amino-6-oxoheptanedioate => N-Succinyl-LL-2,6-diaminoheptanedioate. N-Succinyl-LL-2,6-diaminoheptanedioate + 2-Oxoglutarate <=> N-Succinyl-2-L-amino-6-oxoheptanedioate + L-Glutamate (R04475, EC 2.6.1.17). Catalysed by acetylornithine/N-succinyldiaminopimelate aminotransferase: argD_2 (GETHOR_26890).
(7) N-Succinyl-LL-2,6-diaminoheptanedioate => LL-2,6-Diaminoheptanedioate. N-Succinyl-LL-2,6-diaminoheptanedioate + H2O <=> Succinate + LL-2,6-Diaminoheptanedioate (R02734, EC 3.5.1.18). Catalysed by succinyl-diaminopimelate desuccinylase: argE (GETHOR_00290).
(8) LL-2,6-Diaminoheptanedioate <=> meso-2,6-Diaminoheptanedioate (R02735, EC 5.1.1.7). Catalysed by diaminopimelate epimerase: GETHOR_00810.
(9) meso-2,6-Diaminoheptanedioate => L-Lysine. meso-2,6-Diaminoheptanedioate <=> L-Lysine + CO2 (R00451, EC 4.1.1.20). Catalysed by diaminopimelate decarboxylase: lysA (GETHOR_00360).

Tryptophan biosynthesis, chorismate => tryptophan (module M00023, complete in this genome):
(1) Chorismate => Anthranilate. Chorismate + Ammonia <=> Anthranilate + Pyruvate + H2O (R00985, EC 4.1.3.27). Catalysed by anthranilate synthase component I: trpE (GETHOR_14870); anthranilate synthase component II: trpG (GETHOR_14860). Alternatively: Chorismate + L-Glutamine <=> Anthranilate + Pyruvate + L-Glutamate (R00986, EC 4.1.3.27). Catalysed by anthranilate synthase component I: trpE; anthranilate synthase component II: trpG.
(2) Anthranilate => N-(5-Phospho-D-ribosyl)anthranilate. N-(5-Phospho-D-ribosyl)anthranilate + Diphosphate <=> Anthranilate + 5-Phospho-alpha-D-ribose 1-diphosphate (R01073, EC 2.4.2.18). Catalysed by anthranilate phosphoribosyltransferase: trpD (GETHOR_14850).
(3) N-(5-Phospho-D-ribosyl)anthranilate <=> 1-(2-Carboxyphenylamino)-1-deoxy-D-ribulose 5-phosphate (R03509, EC 5.3.1.24). Catalysed by phosphoribosylanthranilate isomerase: trpF (GETHOR_14830).
(4) 1-(2-Carboxyphenylamino)-1-deoxy-D-ribulose 5-phosphate => Indoleglycerol phosphate. 1-(2-Carboxyphenylamino)-1-deoxy-D-ribulose 5-phosphate <=> Indoleglycerol phosphate + CO2 + H2O (R03508, EC 4.1.1.48). Catalysed by indole-3-glycerol phosphate synthase: trpC (GETHOR_14840).
(5) Indoleglycerol phosphate => L-Tryptophan. L-Serine + Indoleglycerol phosphate <=> L-Tryptophan + D-Glyceraldehyde 3-phosphate + H2O (R02722, EC 4.2.1.20). Catalysed by tryptophan synthase alpha chain: trpA (GETHOR_14810); tryptophan synthase beta chain: trpB (GETHOR_14820).

Glycolysis, core module involving three-carbon compounds (module M00002, complete in this genome):
(1) Glycerone phosphate <=> D-Glyceraldehyde 3-phosphate. D-Glyceraldehyde 3-phosphate <=> Glycerone phosphate (R01015, EC 5.3.1.1). Catalysed by triosephosphate isomerase (TIM): tpiA (GETHOR_18870).
(2) D-Glyceraldehyde 3-phosphate <=> 3-Phospho-D-glyceroyl phosphate. D-Glyceraldehyde 3-phosphate + Orthophosphate + NAD+ <=> 3-Phospho-D-glyceroyl phosphate + NADH + H+ (R01061, EC 1.2.1.12). Catalysed by glyceraldehyde 3-phosphate dehydrogenase (phosphorylating): GETHOR_13390, gap (GETHOR_13400).
(3) 3-Phospho-D-glyceroyl phosphate <=> 3-Phospho-D-glycerate. ATP + 3-Phospho-D-glycerate <=> ADP + 3-Phospho-D-glyceroyl phosphate (R01512, EC 2.7.2.3). Catalysed by phosphoglycerate kinase: pgk (GETHOR_18860).
(4) 3-Phospho-D-glycerate <=> 2-Phospho-D-glycerate. 2-Phospho-D-glycerate <=> 3-Phospho-D-glycerate (R01518, EC 5.4.2.12). Catalysed by 2,3-bisphosphoglycerate-independent phosphoglycerate mutase: gpmI (GETHOR_22340).
(5) 2-Phospho-D-glycerate <=> Phosphoenolpyruvate. 2-Phospho-D-glycerate <=> Phosphoenolpyruvate + H2O (R00658, EC 4.2.1.11). Catalysed by enolase 1/2/3: eno (GETHOR_00790).
(6) Phosphoenolpyruvate => Pyruvate. ATP + Pyruvate <=> ADP + Phosphoenolpyruvate (R00200, EC 2.7.1.40). Catalysed by pyruvate kinase: pykA (GETHOR_13420).

Threonine biosynthesis, aspartate => homoserine => threonine (module M00018, complete in this genome):
(1) L-Aspartate => 4-Phospho-L-aspartate. Reaction R00480 (lysC_1, lysC_2, GETHOR_02750), as in step 1 of module M00016.
(2) 4-Phospho-L-aspartate => L-Aspartate 4-semialdehyde. Reaction R02291 (GETHOR_00300), as in step 2 of module M00016.
(3) L-Aspartate 4-semialdehyde => L-Homoserine. L-Homoserine + NAD+ <=> L-Aspartate 4-semialdehyde + NADH + H+ (R01773, EC 1.1.1.3). Catalysed by bifunctional aspartokinase / homoserine dehydrogenase 1: GETHOR_02750. Alternatively: L-Homoserine + NADP+ <=> L-Aspartate 4-semialdehyde + NADPH + H+ (R01775, EC 1.1.1.3). Catalysed by bifunctional aspartokinase / homoserine dehydrogenase 1: GETHOR_02750.
(4) L-Homoserine => O-Phospho-L-homoserine. ATP + L-Homoserine <=> ADP + O-Phospho-L-homoserine (R01771, EC 2.7.1.39). Catalysed by homoserine kinase: thrB (GETHOR_02760).
(5) O-Phospho-L-homoserine => L-Threonine. O-Phospho-L-homoserine + H2O <=> L-Threonine + Orthophosphate (R01466, EC 4.2.3.1). Catalysed by threonine synthase: thrC (GETHOR_02770).

Pentose phosphate pathway, non-oxidative phase, fructose-6P => ribose-5P (module M00007, complete in this genome):
(1) D-Fructose 6-phosphate + D-Glyceraldehyde 3-phosphate <=> D-Erythrose 4-phosphate + D-Xylulose 5-phosphate (R01067, EC 2.2.1.1). Catalysed by transketolase: GETHOR_03860, tklB (GETHOR_07870).
(2) D-Erythrose 4-phosphate + D-Fructose 6-phosphate <=> Sedoheptulose 7-phosphate + D-Glyceraldehyde 3-phosphate. Sedoheptulose 7-phosphate + D-Glyceraldehyde 3-phosphate <=> D-Erythrose 4-phosphate + D-Fructose 6-phosphate (R08575, EC 2.2.1.2). Catalysed by transaldolase: tal (GETHOR_00480).
(3) Sedoheptulose 7-phosphate + D-Glyceraldehyde 3-phosphate <=> D-Ribose 5-phosphate + D-Xylulose 5-phosphate (R01641, EC 2.2.1.1). Catalysed by transketolase: GETHOR_03860, tklB.
(4) D-Xylulose 5-phosphate <=> D-Ribulose 5-phosphate. D-Ribulose 5-phosphate <=> D-Xylulose 5-phosphate (R01529, EC 5.1.3.1). Catalysed by ribulose-phosphate 3-epimerase: rpe (GETHOR_17710).
(5) D-Ribulose 5-phosphate <=> D-Ribose 5-phosphate. D-Ribose 5-phosphate <=> D-Ribulose 5-phosphate (R01056, EC 5.3.1.6). Catalysed by ribose 5-phosphate isomerase B: rpiB (GETHOR_01010).

Citrate cycle, first carbon oxidation, oxaloacetate => 2-oxoglutarate (module M00010, complete in this genome):
(1) Oxaloacetate + Acetyl-CoA => Citrate. Citrate + CoA <=> Acetyl-CoA + H2O + Oxaloacetate (R00351, EC 2.3.3.1). Catalysed by citrate synthase: gltA (GETHOR_03890).
(2) Citrate => Isocitrate. Citrate <=> cis-Aconitate + H2O (R01325, EC 4.2.1.3). Catalysed by aconitate hydratase 2 / 2-methylisocitrate dehydratase: acnB (GETHOR_07570); aconitate hydratase A / 2-methylisocitrate dehydratase: acn (GETHOR_01660). Then: Isocitrate <=> cis-Aconitate + H2O (R01900, EC 4.2.1.3). Catalysed by aconitate hydratase 2 / 2-methylisocitrate dehydratase: acnB; aconitate hydratase A / 2-methylisocitrate dehydratase: acn. Alternatively: Citrate <=> Isocitrate (R01324, EC 4.2.1.3). Catalysed by aconitate hydratase 2 / 2-methylisocitrate dehydratase: acnB; aconitate hydratase A / 2-methylisocitrate dehydratase: acn.
(3) Isocitrate => 2-Oxoglutarate. Isocitrate + NADP+ <=> Oxalosuccinate + NADPH + H+ (R01899, EC 1.1.1.42). Catalysed by isocitrate dehydrogenase: icd (GETHOR_14910). Then: Oxalosuccinate <=> 2-Oxoglutarate + CO2 (R00268, EC 1.1.1.42). Catalysed by isocitrate dehydrogenase: icd. Alternatively: Isocitrate + NADP+ <=> 2-Oxoglutarate + CO2 + NADPH + H+ (R00267, EC 1.1.1.42). Catalysed by isocitrate dehydrogenase: icd. Alternatively: Isocitrate + NAD+ <=> 2-Oxoglutarate + CO2 + NADH + H+ (R00709, EC 1.1.1.41). Catalysed by isocitrate dehydrogenase (NAD+): GETHOR_11600.

Arginine biosynthesis, ornithine => arginine (module M00844, complete in this genome):
(1) Carbamoyl phosphate + L-Ornithine => L-Citrulline. Carbamoyl phosphate + L-Ornithine <=> Orthophosphate + L-Citrulline (R01398, EC 2.1.3.3). Catalysed by ornithine carbamoyltransferase: arcB (GETHOR_02670).
(2) L-Citrulline + L-Aspartate => N-(L-Arginino)succinate. ATP + L-Citrulline + L-Aspartate <=> AMP + Diphosphate + N-(L-Arginino)succinate (R01954, EC 6.3.4.5). Catalysed by argininosuccinate synthase: argG (GETHOR_26940).
(3) N-(L-Arginino)succinate => L-Arginine + Fumarate. N-(L-Arginino)succinate <=> Fumarate + L-Arginine (R01086, EC 4.3.2.1). Catalysed by argininosuccinate lyase: argH (GETHOR_26930).

Cysteine biosynthesis, serine => cysteine (module M00021, complete in this genome):
(1) L-Serine => O-Acetyl-L-serine. L-Serine + Acetyl-CoA <=> O-Acetyl-L-serine + CoA (R00586, EC 2.3.1.30). Catalysed by serine O-acetyltransferase: GETHOR_23690.
(2) O-Acetyl-L-serine + Hydrogen sulfide => L-Cysteine. O-Acetyl-L-serine + Hydrogen sulfide <=> L-Cysteine + Acetate (R00897, EC 2.5.1.47). Catalysed by cysteine synthase: GETHOR_01720, GETHOR_17460, GETHOR_19450.

Cysteine biosynthesis, homocysteine + serine => cysteine (module M00338, complete in this genome):
(1) L-Serine + L-Homocysteine => L-Cystathionine. L-Serine + L-Homocysteine <=> L-Cystathionine + H2O (R01290, EC 4.2.1.22). Catalysed by cystathionine beta-synthase: GETHOR_24490.
(2) L-Cystathionine => L-Cysteine. L-Cystathionine + H2O <=> L-Cysteine + Ammonia + 2-Oxobutanoate (R01001, EC 4.4.1.1). Catalysed by cystathionine gamma-lyase: GETHOR_01930, mdeA (GETHOR_29190).

Histidine biosynthesis, PRPP => histidine (module M00026, partly present):
(1) 5-Phospho-alpha-D-ribose 1-diphosphate => 1-(5-Phospho-D-ribosyl)-ATP. 1-(5-Phospho-D-ribosyl)-ATP + Diphosphate <=> ATP + 5-Phospho-alpha-D-ribose 1-diphosphate (R01071, EC 2.4.2.17). Catalysed by ATP phosphoribosyltransferase: hisG (GETHOR_12560).
(2) 1-(5-Phospho-D-ribosyl)-ATP => Phosphoribosyl-AMP. 1-(5-Phospho-D-ribosyl)-ATP + H2O <=> Phosphoribosyl-AMP + Diphosphate (R04035, EC 3.6.1.31). Catalysed by phosphoribosyl-AMP cyclohydrolase / phosphoribosyl-ATP pyrophosphohydrolase: hisI (GETHOR_12580).
(3) Phosphoribosyl-AMP => 5-(5-Phospho-D-ribosylaminoformimino)-1-(5-phosphoribosyl)-imidazole-4-carboxamide. Phosphoribosyl-AMP + H2O <=> 5-(5-Phospho-D-ribosylaminoformimino)-1-(5-phosphoribosyl)-imidazole-4-carboxamide (R04037, EC 3.5.4.19). Catalysed by phosphoribosyl-AMP cyclohydrolase / phosphoribosyl-ATP pyrophosphohydrolase: hisI.
(4) 5-(5-Phospho-D-ribosylaminoformimino)-1-(5-phosphoribosyl)-imidazole-4-carboxamide <=> N-(5'-Phospho-D-1'-ribulosylformimino)-5-amino-1-(5''-phospho-D-ribosyl)-4-imidazolecarboxamide (R04640, EC 5.3.1.16). Catalysed by phosphoribosylformimino-5-aminoimidazole carboxamide ribotide isomerase: hisA_1 (GETHOR_00670), hisA_2 (GETHOR_12600).
(5) N-(5'-Phospho-D-1'-ribulosylformimino)-5-amino-1-(5''-phospho-D-ribosyl)-4-imidazolecarboxamide => D-erythro-1-(Imidazol-4-yl)glycerol 3-phosphate. N-(5'-Phospho-D-1'-ribulosylformimino)-5-amino-1-(5''-phospho-D-ribosyl)-4-imidazolecarboxamide + L-Glutamine <=> D-erythro-1-(Imidazol-4-yl)glycerol 3-phosphate + 1-(5'-Phosphoribosyl)-5-amino-4-imidazolecarboxamide + L-Glutamate (R04558, EC 4.3.2.10). Catalysed by imidazole glycerol-phosphate synthase subunit HisF: hisF (GETHOR_12590), hisF2 (GETHOR_25530); imidazole glycerol-phosphate synthase subunit HisH: hisH (GETHOR_12610).
(6) D-erythro-1-(Imidazol-4-yl)glycerol 3-phosphate => 3-(Imidazol-4-yl)-2-oxopropyl phosphate. D-erythro-1-(Imidazol-4-yl)glycerol 3-phosphate <=> 3-(Imidazol-4-yl)-2-oxopropyl phosphate + H2O (R03457, EC 4.2.1.19). Catalysed by imidazoleglycerol-phosphate dehydratase: hisB (GETHOR_12620).
(7) 3-(Imidazol-4-yl)-2-oxopropyl phosphate => L-Histidinol phosphate. L-Histidinol phosphate + 2-Oxoglutarate <=> 3-(Imidazol-4-yl)-2-oxopropyl phosphate + L-Glutamate (R03243, EC 2.6.1.9). Catalysed by histidinol-phosphate aminotransferase: hisC2 (GETHOR_07090), GETHOR_12630.
(8) L-Histidinol phosphate => L-Histidinol. Reaction R03013.
(9) L-Histidinol => L-Histidinal. L-Histidinol + NAD+ <=> L-Histidinal + NADH + H+ (R03012, EC 1.1.1.23). Catalysed by histidinol dehydrogenase: hisD (GETHOR_12640).
(10) L-Histidinal => L-Histidine. L-Histidinal + H2O + NAD+ <=> L-Histidine + NADH + H+ (R01163, EC 1.1.1.23). Catalysed by histidinol dehydrogenase: hisD.

Methionine biosynthesis, aspartate => homoserine => methionine (module M00017, partly present):
(1) L-Aspartate => 4-Phospho-L-aspartate. Reaction R00480 (lysC_1, lysC_2, GETHOR_02750), as in step 1 of module M00016.
(2) 4-Phospho-L-aspartate => L-Aspartate 4-semialdehyde. Reaction R02291 (GETHOR_00300), as in step 2 of module M00016.
(3) L-Aspartate 4-semialdehyde => L-Homoserine. Reaction R01773 (GETHOR_02750), as in step 3 of module M00018. Alternatively: Reaction R01775 (GETHOR_02750), as in step 3 of module M00018.
(4) L-Homoserine => O-Succinyl-L-homoserine. Succinyl-CoA + L-Homoserine <=> CoA + O-Succinyl-L-homoserine (R01777, EC 2.3.1.46). Catalysed by homoserine O-succinyltransferase/O-acetyltransferase: GETHOR_24620.
(5) O-Succinyl-L-homoserine => L-Cystathionine. Reaction R03260.
(6) From the product of step 3: L-Homoserine => O-Phospho-L-homoserine. Reaction R01771 (thrB), as in step 4 of module M00018.
(7) O-Phospho-L-homoserine => L-Cystathionine. Reaction R13363.
(8) L-Cystathionine => L-Homocysteine. Reaction R01286.
(9) L-Homocysteine => L-Methionine. 5-Methyltetrahydrofolate + L-Homocysteine <=> Tetrahydrofolate + L-Methionine (R00946, EC 2.1.1.13). Catalysed by 5-methyltetrahydrofolate--homocysteine methyltransferase: metH (GETHOR_24590); methionine synthase / methylenetetrahydrofolate reductase (NADH): metF-2 (GETHOR_24570).

Shikimate pathway, phosphoenolpyruvate + erythrose-4P => chorismate (module M00022, partly present):
(1) Phosphoenolpyruvate + D-Erythrose 4-phosphate => 2-Dehydro-3-deoxy-D-arabino-heptonate 7-phosphate. Phosphoenolpyruvate + D-Erythrose 4-phosphate + H2O <=> 2-Dehydro-3-deoxy-D-arabino-heptonate 7-phosphate + Orthophosphate (R01826, EC 2.5.1.54). Catalysed by 3-deoxy-7-phosphoheptulonate synthase: GETHOR_23850, GETHOR_27590; 3-deoxy-7-phosphoheptulonate synthase: GETHOR_18900.
(2) 2-Dehydro-3-deoxy-D-arabino-heptonate 7-phosphate => 3-Dehydroquinate. 2-Dehydro-3-deoxy-D-arabino-heptonate 7-phosphate <=> 3-Dehydroquinate + Orthophosphate (R03083, EC 4.2.3.4). Catalysed by 3-dehydroquinate synthase: GETHOR_19700.
(3) 3-Dehydroquinate => 3-Dehydroshikimate. 3-Dehydroquinate <=> 3-Dehydroshikimate + H2O (R03084, EC 4.2.1.10). Catalysed by 3-dehydroquinate dehydratase / shikimate dehydrogenase: GETHOR_10610.
(4) 3-Dehydroshikimate => Shikimate. Shikimate + NADP+ <=> 3-Dehydroshikimate + NADPH + H+ (R02413, EC 1.1.1.25). Catalysed by 3-dehydroquinate dehydratase / shikimate dehydrogenase: GETHOR_10610.
(5) Shikimate => Shikimate 3-phosphate. Reaction R02412.
(6) Shikimate 3-phosphate => 5-O-(1-Carboxyvinyl)-3-phosphoshikimate. Phosphoenolpyruvate + Shikimate 3-phosphate <=> Orthophosphate + 5-O-(1-Carboxyvinyl)-3-phosphoshikimate (R03460, EC 2.5.1.19). Catalysed by 3-phosphoshikimate 1-carboxyvinyltransferase: aroA (GETHOR_28140).
(7) 5-O-(1-Carboxyvinyl)-3-phosphoshikimate => Chorismate. 5-O-(1-Carboxyvinyl)-3-phosphoshikimate <=> Chorismate + Orthophosphate (R01714, EC 4.2.3.5). Catalysed by chorismate synthase: aroC (GETHOR_16760).

Arginine biosynthesis, glutamate => acetylcitrulline => arginine (module M00845, partly present):
(1) L-Glutamate => N-Acetyl-L-glutamate. Reaction R00259.
(2) N-Acetyl-L-glutamate => N-Acetyl-L-glutamate 5-phosphate. ATP + N-Acetyl-L-glutamate <=> ADP + N-Acetyl-L-glutamate 5-phosphate (R02649, EC 2.7.2.8). Catalysed by acetylglutamate kinase: GETHOR_26910.
(3) N-Acetyl-L-glutamate 5-phosphate => N-Acetyl-L-glutamate 5-semialdehyde. N-Acetyl-L-glutamate 5-semialdehyde + Orthophosphate + NADP+ <=> N-Acetyl-L-glutamate 5-phosphate + NADPH + H+ (R03443, EC 1.2.1.38). Catalysed by N-acetyl-gamma-glutamyl-phosphate reductase: GETHOR_26960.
(4) N-Acetyl-L-glutamate 5-semialdehyde => N-Acetylornithine. N-Acetylornithine + 2-Oxoglutarate <=> N-Acetyl-L-glutamate 5-semialdehyde + L-Glutamate (R02283, EC 2.6.1.11). Catalysed by acetylornithine/N-succinyldiaminopimelate aminotransferase: argD_2.
(5) N-Acetylornithine + Carbamoyl phosphate => N-Acetyl-L-citrulline. Reaction R07245.
(6) N-Acetyl-L-citrulline => L-Citrulline. N-Acetyl-L-citrulline + H2O <=> Acetate + L-Citrulline (R09107, EC 3.5.1.16). Catalysed by acetylornithine deacetylase: GETHOR_26920.
(7) L-Citrulline + L-Aspartate => N-(L-Arginino)succinate. Reaction R01954 (argG), as in step 2 of module M00844.
(8) N-(L-Arginino)succinate => L-Arginine + Fumarate. Reaction R01086 (argH), as in step 3 of module M00844.

Phenylalanine biosynthesis, chorismate => phenylpyruvate => phenylalanine (module M00024, partly present):
(1) Chorismate <=> Prephenate (R01715, EC 5.4.99.5). Catalysed by chorismate mutase / prephenate dehydratase: pheA (GETHOR_03210).
(2) Prephenate => Phenylpyruvate. Prephenate <=> Phenylpyruvate + H2O + CO2 (R01373, EC 4.2.1.51). Catalysed by chorismate mutase / prephenate dehydratase: pheA.
(3) Phenylpyruvate => L-Phenylalanine. L-Phenylalanine + 2-Oxoglutarate <=> Phenylpyruvate + L-Glutamate (R00694, EC 2.6.1.1, 2.6.1.57, 2.6.1.9). Catalysed by aspartate aminotransferase: aspC (GETHOR_20940); histidinol-phosphate aminotransferase: hisC2, GETHOR_12630; aromatic-amino-acid transaminase: GETHOR_02900.

Isoleucine biosynthesis, pyruvate => 2-oxobutanoate (module M00535, partly present):
(1) Pyruvate => (R)-2-Methylmalate. Reaction R07399.
(2) (R)-2-Methylmalate => 2-Methylmaleate. (R)-2-Methylmalate <=> 2-Methylmaleate + H2O (R03896, EC 4.2.1.35). Catalysed by 3-isopropylmalate/(R)-2-methylmalate dehydratase large subunit: GETHOR_11630, leuC (GETHOR_18450); 3-isopropylmalate/(R)-2-methylmalate dehydratase small subunit: GETHOR_11640, leuD (GETHOR_18460).
(3) 2-Methylmaleate => D-erythro-3-Methylmalate. 2-Methylmaleate + H2O <=> D-erythro-3-Methylmalate (R03898, EC 4.2.1.35). Catalysed by 3-isopropylmalate/(R)-2-methylmalate dehydratase large subunit: GETHOR_11630, leuC; 3-isopropylmalate/(R)-2-methylmalate dehydratase small subunit: GETHOR_11640, leuD.
(4) D-erythro-3-Methylmalate => 2-Oxobutanoate. 2-Oxobutanoate + CO2 + NADH + H+ <=> D-erythro-3-Methylmalate + NAD+ (R00994, EC 1.1.1.85). Catalysed by 3-isopropylmalate dehydrogenase: leuB_1 (GETHOR_11070), leuB_2 (GETHOR_18410).

Serine biosynthesis, glycerate-3P => serine (module M00020, partly present):
(1) 3-Phospho-D-glycerate <=> 3-Phosphonooxypyruvate. 3-Phospho-D-glycerate + NAD+ <=> 3-Phosphonooxypyruvate + NADH + H+ (R01513, EC 1.1.1.95). Catalysed by D-3-phosphoglycerate dehydrogenase / 2-oxoglutarate reductase: serA (GETHOR_27080).
(2) 3-Phosphonooxypyruvate <=> O-Phospho-L-serine. O-Phospho-L-serine + 2-Oxoglutarate <=> 3-Phosphonooxypyruvate + L-Glutamate (R04173, EC 2.6.1.52). Catalysed by phosphoserine aminotransferase: serC (GETHOR_05160).
(3) O-Phospho-L-serine => L-Serine. Reaction R00582.

Further reactions:
  N-Acetyl-L-2-amino-6-oxopimelate => N6-Acetyl-LL-2,6-diaminoheptanedioate. N6-Acetyl-LL-2,6-diaminoheptanedioate + 2-Oxoglutarate <=> N-Acetyl-L-2-amino-6-oxopimelate + L-Glutamate (R04467, EC 2.6.1.-). Catalysed by aminotransferase: GETHOR_00350.
  L-Methionine => S-Adenosyl-L-methionine. Orthophosphate + Diphosphate + S-Adenosyl-L-methionine <=> ATP + L-Methionine + H2O (R00177, EC 2.5.1.6). Catalysed by S-adenosylmethionine synthetase: metK (GETHOR_23410).
  N-Acetylornithine => L-Ornithine. N-Acetylornithine + H2O <=> Acetate + L-Ornithine (R00669, EC 3.5.1.16). Catalysed by acetylornithine deacetylase: GETHOR_26920.
  D-Fructose 6-phosphate <=> D-Fructose 1,6-bisphosphate. ATP + D-Fructose 6-phosphate <=> ADP + D-Fructose 1,6-bisphosphate (R00756, EC 2.7.1.11). Catalysed by 6-phosphofructokinase 1: pfkA (GETHOR_03750).
  D-Fructose 1,6-bisphosphate <=> D-Glyceraldehyde 3-phosphate. D-Fructose 1,6-bisphosphate <=> Glycerone phosphate + D-Glyceraldehyde 3-phosphate (R01068, EC 4.1.2.13). Catalysed by fructose-bisphosphate aldolase, class I: GETHOR_13180.
  (S)-1-Pyrroline-5-carboxylate => L-Proline. L-Proline + NADP+ <=> (S)-1-Pyrroline-5-carboxylate + NADPH + H+ (R01251, EC 1.5.1.2). Catalysed by pyrroline-5-carboxylate reductase: proC (GETHOR_04530).
  3-(4-Hydroxyphenyl)pyruvate => L-Tyrosine. L-Tyrosine + 2-Oxoglutarate <=> 3-(4-Hydroxyphenyl)pyruvate + L-Glutamate (R00734, EC 2.6.1.1, 2.6.1.57, 2.6.1.9). Catalysed by aspartate aminotransferase: aspC; histidinol-phosphate aminotransferase: hisC2, GETHOR_12630; aromatic-amino-acid transaminase: GETHOR_02900.
  Prephenate => L-Arogenate. Oxaloacetate + L-Arogenate <=> L-Aspartate + Prephenate (R01731, EC 2.6.1.57). Catalysed by aromatic-amino-acid transaminase: GETHOR_02900.
  L-Arogenate => L-Phenylalanine. L-Arogenate <=> L-Phenylalanine + H2O + CO2 (R00691, EC 4.2.1.51). Catalysed by chorismate mutase / prephenate dehydratase: pheA.
  D-Ribose 5-phosphate => 5-Phospho-alpha-D-ribose 1-diphosphate. ATP + D-Ribose 5-phosphate <=> AMP + 5-Phospho-alpha-D-ribose 1-diphosphate (R01049, EC 2.7.6.1). Catalysed by ribose-phosphate pyrophosphokinase: prs (GETHOR_23930).
  3-Methyl-2-oxobutanoic acid => alpha-Isopropylmalate. alpha-Isopropylmalate + CoA <=> Acetyl-CoA + 3-Methyl-2-oxobutanoic acid + H2O (R01213, EC 2.3.3.13). Catalysed by 2-isopropylmalate synthase: leuA (GETHOR_18430).
  alpha-Isopropylmalate => (2R,3S)-3-Isopropylmalate. (2R,3S)-3-Isopropylmalate <=> alpha-Isopropylmalate (R10170, EC 4.2.1.33). Catalysed by 3-isopropylmalate/(R)-2-methylmalate dehydratase large subunit: GETHOR_11630, leuC; 3-isopropylmalate/(R)-2-methylmalate dehydratase small subunit: GETHOR_11640, leuD.
  (2R,3S)-3-Isopropylmalate => 4-Methyl-2-oxopentanoate. (2R,3S)-3-Isopropylmalate + NAD+ <=> 4-Methyl-2-oxopentanoate + CO2 + NADH + H+ (R10052, EC 1.1.1.85). Catalysed by 3-isopropylmalate dehydrogenase: leuB_1, leuB_2.
  L-Aspartate <=> Oxaloacetate. L-Aspartate + 2-Oxoglutarate <=> Oxaloacetate + L-Glutamate (R00355, EC 2.6.1.1). Catalysed by aspartate aminotransferase: aspC.
  L-Aspartate => L-Asparagine. ATP + L-Aspartate + L-Glutamine + H2O <=> AMP + Diphosphate + L-Asparagine + L-Glutamate (R00578, EC 6.3.5.4). Catalysed by asparagine synthase (glutamine-hydrolysing): asnB (GETHOR_14190), GETHOR_21580.
  L-Glutamate => L-Glutamine. ATP + L-Glutamate + Ammonia <=> ADP + Orthophosphate + L-Glutamine (R00253, EC 6.3.1.2). Catalysed by glutamine synthetase: GETHOR_09030, glnA (GETHOR_27540).
  L-Glutamine => L-Glutamate. 2 L-Glutamate + NADP+ <=> L-Glutamine + 2-Oxoglutarate + NADPH + H+ (R00114, EC 1.4.1.13). Catalysed by glutamate synthase (NADPH) small chain: GETHOR_03180.
  L-Threonine <=> Glycine. L-Threonine <=> Glycine + Acetaldehyde (R00751, EC 4.1.2.48). Catalysed by threonine aldolase: ltaA (GETHOR_18500).
  Glycine <=> L-Serine. 5,10-Methylenetetrahydrofolate + Glycine + H2O <=> Tetrahydrofolate + L-Serine (R00945, EC 2.1.2.1). Catalysed by glycine hydroxymethyltransferase: glyA (GETHOR_00070).
  L-Serine => Pyruvate. L-Serine <=> Pyruvate + Ammonia (R00220, EC 4.3.1.17). Catalysed by L-serine dehydratase: sdaA (GETHOR_10870).
  2-Oxoglutarate <=> L-Glutamate. L-Alanine + 2-Oxoglutarate <=> Pyruvate + L-Glutamate (R00258, EC 2.6.1.2). Catalysed by alanine-synthesizing transaminase: GETHOR_07440.
  (S)-1-Pyrroline-5-carboxylate => L-Proline. L-Proline + NAD+ <=> (S)-1-Pyrroline-5-carboxylate + NADH + H+ (R01248, EC 1.5.1.2). Catalysed by pyrroline-5-carboxylate reductase: proC.
  O-Phospho-L-serine => L-Cysteine. O-Phospho-L-serine + Hydrogen sulfide <=> L-Cysteine + Orthophosphate (R07274, EC 2.5.1.47). Catalysed by cysteine synthase: GETHOR_01720, GETHOR_17460, GETHOR_19450.
  L-Phenylalanine => L-Tyrosine. Tetrahydrobiopterin + L-Phenylalanine + Oxygen <=> Dihydrobiopterin + L-Tyrosine + H2O (R01795, EC 1.14.16.1). Catalysed by phenylalanine-4-hydroxylase: GETHOR_18110.
  L-Histidinol => L-Histidine. L-Histidinol + 2 NAD+ + H2O <=> L-Histidine + 2 NADH + 2 H+ (R01158, EC 1.1.1.23). Catalysed by histidinol dehydrogenase: hisD.
  L-Leucine <=> 4-Methyl-2-oxopentanoate. L-Leucine + 2-Oxoglutarate <=> 4-Methyl-2-oxopentanoate + L-Glutamate (R01090, EC 2.6.1.42). Catalysed by branched-chain amino acid aminotransferase: ilvE.

Modules complete in this genome:
  Valine/isoleucine biosynthesis, pyruvate => valine / 2-oxobutanoate => isoleucine (M00019)
  Cysteine biosynthesis, serine => cysteine (M00021)
  Tryptophan biosynthesis, chorismate => tryptophan (M00023)
  Cysteine biosynthesis, homocysteine + serine => cysteine (M00338)
  Citrate cycle, first carbon oxidation, oxaloacetate => 2-oxoglutarate (M00010)
  Glycolysis, core module involving three-carbon compounds (M00002)
  PRPP biosynthesis, ribose-5P => PRPP (M00005)
  Pentose phosphate pathway, non-oxidative phase, fructose-6P => ribose-5P (M00007)
  Lysine biosynthesis, succinyl-DAP pathway, aspartate => lysine (M00016)
  Threonine biosynthesis, aspartate => homoserine => threonine (M00018)
  Leucine biosynthesis, 2-oxoisovalerate => 2-oxoisocaproate (M00432)
  Arginine biosynthesis, ornithine => arginine (M00844)
